Keratan sulfate degradation in Homo sapiens
Subsystem of backUp (SysBioChalmers/LiverCellMetabolismSimulation), a genome-scale metabolic model of Homo sapiens. It holds 75 reactions and 13 genes.

1. HMR_7373, EC 3.2.1.51
   H2O + keratan sulfate I → 6-deoxy-L-galactose + keratan sulfate I, degradation product 1  (compartment s)
   Genes: FUCA2 or FUCA1

2. HMR_7375, EC 3.2.1.51
   H2O + keratan sulfate I → 6-deoxy-L-galactose + keratan sulfate I, degradation product 1  (compartment l)
   Genes: FUCA2 or FUCA1

3. HMR_7376, EC 3.5.1.26
   H2O + keratan sulfate I, degradation product 1 → [protein]-L-asparagine + keratan sulfate I, degradation product 2  (compartment l)
   Genes: AGA

4. HMR_7377, EC 3.2.1.96
   H2O + keratan sulfate I, degradation product 2 → keratan sulfate I, degradation product 3 + N-acetylglucosamine  (compartment l)
   Genes: ENGASE

5. HMR_7378, EC 3.1.6.4, 3.2.1.18, 3.2.1.23, 3.4.16.5
   H2O + keratan sulfate I, degradation product 3 → keratan sulfate I, degradation product 4 + N-acetylneuraminate  (compartment l)
   Genes: CTSA or GALNS or GLB1 or NEU1

6. HMR_7379, EC 3.1.6.4, 3.2.1.18, 3.2.1.23, 3.4.16.5
   H2O + keratan sulfate I, degradation product 4 → keratan sulfate I, degradation product 5 + sulfate  (compartment l)
   Genes: CTSA or GALNS or GLB1 or NEU1

7. HMR_7380, EC 3.1.6.4, 3.2.1.18, 3.2.1.23, 3.4.16.5
   2 H2O + keratan sulfate I, degradation product 5 → 2 galactose + keratan sulfate I, degradation product 6  (compartment l)
   Genes: CTSA or GALNS or GLB1 or NEU1

8. HMR_7381, EC 3.1.6.14
   H2O + keratan sulfate I, degradation product 6 → keratan sulfate I, degradation product 7 + sulfate  (compartment l)
   Genes: GNS

9. HMR_7383, EC 3.2.1.52
   2 H2O + keratan sulfate I, degradation product 7 → keratan sulfate I, degradation product 8 + 2 N-acetylglucosamine  (compartment l)
   Genes: HEXB or HEXD or HEXA

10. HMR_7384, EC 3.1.6.4, 3.2.1.18, 3.2.1.23, 3.4.16.5
   H2O + keratan sulfate I, degradation product 8 → galactose + keratan sulfate I, degradation product 9  (compartment l)
   Genes: CTSA or GALNS or GLB1 or NEU1

11. HMR_7385, EC 3.1.6.14
   H2O + keratan sulfate I, degradation product 9 → keratan sulfate I, degradation product 10 + sulfate  (compartment l)
   Genes: GNS

12. HMR_7386, EC 3.2.1.52
   H2O + keratan sulfate I, degradation product 10 → keratan sulfate I, degradation product 11 + N-acetylglucosamine  (compartment l)
   Genes: HEXB or HEXD or HEXA

13. HMR_7388, EC 3.1.6.4, 3.2.1.18, 3.2.1.23, 3.4.16.5
   H2O + keratan sulfate I, degradation product 11 → galactose + keratan sulfate I, degradation product 12  (compartment l)
   Genes: CTSA or GALNS or GLB1 or NEU1

14. HMR_7389, EC 3.1.6.14
   H2O + keratan sulfate I, degradation product 12 → keratan sulfate I, degradation product 13 + sulfate  (compartment l)
   Genes: GNS

15. HMR_7390, EC 3.2.1.52
   H2O + keratan sulfate I, degradation product 13 → keratan sulfate I, degradation product 14 + N-acetylglucosamine  (compartment l)
   Genes: HEXB or HEXD or HEXA

16. HMR_7392, EC 3.1.6.4, 3.2.1.18, 3.2.1.23, 3.4.16.5
   H2O + keratan sulfate I, degradation product 14 → galactose + keratan sulfate I, degradation product 15  (compartment l)
   Genes: CTSA or GALNS or GLB1 or NEU1

17. HMR_7393, EC 3.1.6.14
   H2O + keratan sulfate I, degradation product 15 → keratan sulfate I, degradation product 16 + sulfate  (compartment l)
   Genes: GNS

18. HMR_7394, EC 3.2.1.52
   H2O + keratan sulfate I, degradation product 16 → keratan sulfate I, degradation product 17 + N-acetylglucosamine  (compartment l)
   Genes: HEXB or HEXD or HEXA

19. HMR_7396, EC 3.1.6.4, 3.2.1.18, 3.2.1.23, 3.4.16.5
   H2O + keratan sulfate I, degradation product 17 → galactose + keratan sulfate I, degradation product 18  (compartment l)
   Genes: CTSA or GALNS or GLB1 or NEU1

20. HMR_7397, EC 3.1.6.14
   H2O + keratan sulfate I, degradation product 18 → keratan sulfate I, degradation product 19 + sulfate  (compartment l)
   Genes: GNS

21. HMR_7399, EC 3.2.1.52
   H2O + keratan sulfate I, degradation product 19 → keratan sulfate I, degradation product 20 + N-acetylglucosamine  (compartment l)
   Genes: HEXB or HEXD or HEXA

22. HMR_7400, EC 3.1.6.4, 3.2.1.18, 3.2.1.23, 3.4.16.5
   H2O + keratan sulfate I, degradation product 20 → galactose + keratan sulfate I, degradation product 21  (compartment l)
   Genes: CTSA or GALNS or GLB1 or NEU1

23. HMR_7401, EC 3.1.6.14
   H2O + keratan sulfate I, degradation product 21 → keratan sulfate I, degradation product 22 + sulfate  (compartment l)
   Genes: GNS

24. HMR_7402, EC 3.2.1.52
   H2O + keratan sulfate I, degradation product 22 → keratan sulfate I, degradation product 23 + N-acetylglucosamine  (compartment l)
   Genes: HEXB or HEXD or HEXA

25. HMR_7404, EC 3.1.6.4, 3.2.1.18, 3.2.1.23, 3.4.16.5
   H2O + keratan sulfate I, degradation product 23 → galactose + keratan sulfate I, degradation product 24  (compartment l)
   Genes: CTSA or GALNS or GLB1 or NEU1

26. HMR_7405, EC 3.1.6.14
   H2O + keratan sulfate I, degradation product 24 → keratan sulfate I, degradation product 25 + sulfate  (compartment l)
   Genes: GNS

27. HMR_7406, EC 3.2.1.52
   H2O + keratan sulfate I, degradation product 25 → keratan sulfate I, degradation product 26 + N-acetylglucosamine  (compartment l)
   Genes: HEXB or HEXD or HEXA

28. HMR_7408, EC 3.1.6.4, 3.2.1.18, 3.2.1.23, 3.4.16.5
   H2O + keratan sulfate I, degradation product 26 → galactose + keratan sulfate I, degradation product 27  (compartment l)
   Genes: CTSA or GALNS or GLB1 or NEU1

29. HMR_7409, EC 3.1.6.14
   H2O + keratan sulfate I, degradation product 27 → keratan sulfate I, degradation product 28 + sulfate  (compartment l)
   Genes: GNS

30. HMR_7410, EC 3.2.1.52
   H2O + keratan sulfate I, degradation product 28 → keratan sulfate I, degradation product 29 + N-acetylglucosamine  (compartment l)
   Genes: HEXB or HEXD or HEXA

31. HMR_7412, EC 3.1.6.4, 3.2.1.18, 3.2.1.23, 3.4.16.5
   H2O + keratan sulfate I, degradation product 29 → galactose + keratan sulfate I, degradation product 30  (compartment l)
   Genes: CTSA or GALNS or GLB1 or NEU1

32. HMR_7413, EC 3.1.6.14
   H2O + keratan sulfate I, degradation product 30 → keratan sulfate I, degradation product 31 + sulfate  (compartment l)
   Genes: GNS

33. HMR_7414, EC 3.2.1.52
   H2O + keratan sulfate I, degradation product 31 → keratan sulfate I, degradation product 32 + N-acetylglucosamine  (compartment l)
   Genes: HEXB or HEXD or HEXA

34. HMR_7416, EC 3.1.6.4, 3.2.1.18, 3.2.1.23, 3.4.16.5
   H2O + keratan sulfate I, degradation product 32 → galactose + keratan sulfate I, degradation product 33  (compartment l)
   Genes: CTSA or GALNS or GLB1 or NEU1

35. HMR_7417, EC 3.1.6.14
   H2O + keratan sulfate I, degradation product 33 → keratan sulfate I, degradation product 34 + sulfate  (compartment l)
   Genes: GNS

36. HMR_7419, EC 3.2.1.52
   H2O + keratan sulfate I, degradation product 34 → keratan sulfate I, degradation product 35 + N-acetylglucosamine  (compartment l)
   Genes: HEXB or HEXD or HEXA

37. HMR_7420, EC 3.1.6.4, 3.2.1.18, 3.2.1.23, 3.4.16.5
   H2O + keratan sulfate I, degradation product 35 → galactose + keratan sulfate I, degradation product 36  (compartment l)
   Genes: CTSA or GALNS or GLB1 or NEU1

38. HMR_7421, EC 3.1.6.14
   H2O + keratan sulfate I, degradation product 36 → keratan sulfate I, degradation product 37 + sulfate  (compartment l)
   Genes: GNS

39. HMR_7422, EC 3.2.1.52
   H2O + keratan sulfate I, degradation product 37 → keratan sulfate I, degradation product 38 + N-acetylglucosamine  (compartment l)
   Genes: HEXB or HEXD or HEXA

40. HMR_7424, EC 3.1.6.4, 3.2.1.18, 3.2.1.23, 3.4.16.5
   H2O + keratan sulfate I, degradation product 38 → galactose + keratan sulfate I, degradation product 39  (compartment l)
   Genes: CTSA or GALNS or GLB1 or NEU1

41. HMR_7425, EC 3.2.1.52
   H2O + keratan sulfate I, degradation product 39 → keratan sulfate I, degradation product 40 + N-acetylglucosamine  (compartment l)
   Genes: HEXB or HEXD or HEXA

42. HMR_7426, EC 3.1.6.4, 3.2.1.18, 3.2.1.23, 3.4.16.5
   H2O + keratan sulfate I, degradation product 40 → galactose + keratan sulfate I, degradation product 41  (compartment l)
   Genes: CTSA or GALNS or GLB1 or NEU1

43. HMR_7427, EC 3.2.1.52
   H2O + keratan sulfate I, degradation product 41 → (alpha-D-mannosyl)2-beta-D-mannosyl-N-acetylglucosamine + N-acetylglucosamine  (compartment l)
   Genes: HEXB or HEXD or HEXA

44. HMR_7423, EC 3.2.1.52
   2 H2O + keratan sulfate I, degradation product 36 → keratan sulfate I, degradation product 38 + N-acetylglucosamine + sulfate  (compartment l)
   Genes: HEXB or HEXD or HEXA

45. HMR_7418, EC 3.2.1.52
   2 H2O + keratan sulfate I, degradation product 33 → keratan sulfate I, degradation product 35 + N-acetylglucosamine + sulfate  (compartment l)
   Genes: HEXB or HEXD or HEXA

46. HMR_7415, EC 3.2.1.52
   2 H2O + keratan sulfate I, degradation product 30 → keratan sulfate I, degradation product 32 + N-acetylglucosamine + sulfate  (compartment l)
   Genes: HEXB or HEXD or HEXA

47. HMR_7411, EC 3.2.1.52
   2 H2O + keratan sulfate I, degradation product 27 → keratan sulfate I, degradation product 29 + N-acetylglucosamine + sulfate  (compartment l)
   Genes: HEXB or HEXD or HEXA

48. HMR_7407, EC 3.2.1.52
   2 H2O + keratan sulfate I, degradation product 24 → keratan sulfate I, degradation product 26 + N-acetylglucosamine + sulfate  (compartment l)
   Genes: HEXB or HEXD or HEXA

49. HMR_7403, EC 3.2.1.52
   2 H2O + keratan sulfate I, degradation product 21 → keratan sulfate I, degradation product 23 + N-acetylglucosamine + sulfate  (compartment l)
   Genes: HEXB or HEXD or HEXA

50. HMR_7398, EC 3.2.1.52
   2 H2O + keratan sulfate I, degradation product 18 → keratan sulfate I, degradation product 20 + N-acetylglucosamine + sulfate  (compartment l)
   Genes: HEXB or HEXD or HEXA

51. HMR_7395, EC 3.2.1.52
   2 H2O + keratan sulfate I, degradation product 15 → keratan sulfate I, degradation product 17 + N-acetylglucosamine + sulfate  (compartment l)
   Genes: HEXB or HEXD or HEXA

52. HMR_7391, EC 3.2.1.52
   2 H2O + keratan sulfate I, degradation product 12 → keratan sulfate I, degradation product 14 + N-acetylglucosamine + sulfate  (compartment l)
   Genes: HEXB or HEXD or HEXA

53. HMR_7387, EC 3.2.1.52
   2 H2O + keratan sulfate I, degradation product 9 → keratan sulfate I, degradation product 11 + N-acetylglucosamine + sulfate  (compartment l)
   Genes: HEXB or HEXD or HEXA

54. HMR_7382, EC 3.2.1.52
   3 H2O + keratan sulfate I, degradation product 6 → keratan sulfate I, degradation product 8 + 2 N-acetylglucosamine + sulfate  (compartment l)
   Genes: HEXB or HEXD or HEXA

55. HMR_7455, EC 3.1.6.4, 3.2.1.18, 3.2.1.23, 3.4.16.5
   H2O + keratan sulfate II (core 2-linked) → keratan sulfate II (core 2-linked), degradation product 1 + N-acetylneuraminate  (compartment l)
   Genes: CTSA or GALNS or GLB1 or NEU1

56. HMR_7456, EC 3.1.6.4, 3.2.1.18, 3.2.1.23, 3.4.16.5
   H2O + keratan sulfate II (core 2-linked), degradation product 1 → keratan sulfate II (core 2-linked), degradation product 2 + sulfate  (compartment l)
   Genes: CTSA or GALNS or GLB1 or NEU1

57. HMR_7457, EC 3.1.6.4, 3.2.1.18, 3.2.1.23, 3.4.16.5
   2 H2O + keratan sulfate II (core 2-linked), degradation product 2 → 2 galactose + keratan sulfate II (core 2-linked), degradation product 3  (compartment l)
   Genes: CTSA or GALNS or GLB1 or NEU1

58. HMR_7458, EC 3.1.6.14
   H2O + keratan sulfate II (core 2-linked), degradation product 3 → keratan sulfate II (core 2-linked), degradation product 4 + sulfate  (compartment l)
   Genes: GNS

59. HMR_7460, EC 3.2.1.52
   H2O + keratan sulfate II (core 2-linked), degradation product 4 → keratan sulfate II (core 2-linked), degradation product 5 + N-acetylglucosamine  (compartment l)
   Genes: HEXB or HEXD or HEXA

60. HMR_7461, EC 3.1.6.4, 3.2.1.18, 3.2.1.23, 3.4.16.5
   H2O + keratan sulfate II (core 2-linked), degradation product 5 → galactose + keratan sulfate II (core 2-linked), degradation product 6  (compartment l)
   Genes: CTSA or GALNS or GLB1 or NEU1

61. HMR_7462, EC 3.2.1.52
   2 H2O + keratan sulfate II (core 2-linked), degradation product 6 → keratan sulfate II (core 2-linked), degradation product 8 + N-acetylglucosamine + sulfate  (compartment l)
   Genes: HEXB or HEXD or HEXA

62. HMR_7465, EC 3.1.6.4, 3.2.1.18, 3.2.1.23, 3.4.16.5
   H2O + keratan sulfate II (core 2-linked), degradation product 8 → galactose + keratan sulfate II (core 2-linked), degradation product 9  (compartment l)
   Genes: CTSA or GALNS or GLB1 or NEU1

63. HMR_7466, EC 3.2.1.52
   H2O + keratan sulfate II (core 2-linked), degradation product 9 → F1alpha + N-acetylglucosamine  (compartment l)
   Genes: HEXB or HEXD or HEXA

64. HMR_7467, EC 3.1.6.4, 3.2.1.18, 3.2.1.23, 3.4.16.5
   F1alpha + H2O → core 6 + galactose  (compartment l)
   Genes: CTSA or GALNS or GLB1 or NEU1

65. HMR_7468
   core 6 + H2O → N-acetylglucosamine + Tn-antigen  (compartment l)

66. Alpha-N-Acetylgalactosaminidase, EC 3.2.1.49
   Tn-antigen + UDP → [protein]-L-serine + UDP-N-acetyl-D-galactosamine  (compartment l)
   Genes: NAGA

67. HMR_7463, EC 3.1.6.14
   H2O + keratan sulfate II (core 2-linked), degradation product 6 → keratan sulfate II (core 2-linked), degradation product 7 + sulfate  (compartment l)
   Genes: GNS

68. HMR_7464, EC 3.2.1.52
   H2O + keratan sulfate II (core 2-linked), degradation product 7 → keratan sulfate II (core 2-linked), degradation product 8 + N-acetylglucosamine  (compartment l)
   Genes: HEXB or HEXD or HEXA

69. HMR_7459, EC 3.2.1.52
   2 H2O + keratan sulfate II (core 2-linked), degradation product 3 → keratan sulfate II (core 2-linked), degradation product 5 + N-acetylglucosamine + sulfate  (compartment l)
   Genes: HEXB or HEXD or HEXA

70. HMR_7484, EC 3.1.6.4, 3.2.1.18, 3.2.1.23, 3.4.16.5
   H2O + keratan sulfate II (core 4-linked) → keratan sulfate II (core 4-linked), degradation product 1 + N-acetylneuraminate  (compartment l)
   Genes: CTSA or GALNS or GLB1 or NEU1

71. HMR_7485, EC 3.1.6.4, 3.2.1.18, 3.2.1.23, 3.4.16.5
   H2O + keratan sulfate II (core 4-linked), degradation product 1 → keratan sulfate II (core 4-linked), degradation product 2 + sulfate  (compartment l)
   Genes: CTSA or GALNS or GLB1 or NEU1

72. HMR_7486, EC 3.1.6.4, 3.2.1.18, 3.2.1.23, 3.4.16.5
   2 H2O + keratan sulfate II (core 4-linked), degradation product 2 → 2 galactose + keratan sulfate II (core 4-linked), degradation product 3  (compartment l)
   Genes: CTSA or GALNS or GLB1 or NEU1

73. HMR_7487, EC 3.1.6.14
   H2O + keratan sulfate II (core 4-linked), degradation product 3 → keratan sulfate II (core 4-linked), degradation product 4 + sulfate  (compartment l)
   Genes: GNS

74. HMR_7489, EC 3.2.1.52
   2 H2O + keratan sulfate II (core 4-linked), degradation product 4 → keratan sulfate II (core 2-linked), degradation product 5 + 2 N-acetylglucosamine  (compartment l)
   Genes: HEXB or HEXD or HEXA

75. HMR_7488, EC 3.2.1.52
   3 H2O + keratan sulfate II (core 4-linked), degradation product 3 → keratan sulfate II (core 2-linked), degradation product 5 + 2 N-acetylglucosamine + sulfate  (compartment l)
   Genes: HEXB or HEXD or HEXA